Pathway: ABC transporters - Luteolibacter sp. Populi
KEGG pathway lup02010
Organism: Luteolibacter sp. Populi (Prokaryotes > Bacteria > Verrucomicrobiota > Luteolibacter)
Genes are placed on KEGG's reference pathway by orthology. The organism may not use every step.
Only part of this genome's gene assignments is listed here.
Class: Environmental Information Processing > Membrane transport

The ATP-binding cassette (ABC) transporters form one of the largest known protein families, and are widespread in bacteria, archaea, and eukaryotes. They couple ATP hydrolysis to active transport of a wide variety of substrates such as ions, sugars, lipids, sterols, peptides, proteins, and drugs. The structure of a prokaryotic ABC transporter usually consists of three components; typically two integral membrane proteins each having six transmembrane segments, two peripheral proteins that bind and hydrolyze ATP, and a periplasmic (or lipoprotein) substrate-binding protein. Many of the genes for the three components form operons as in fact observed in many bacterial and archaeal genomes. On the other hand, in a typical eukaryotic ABC transporter, the membrane spanning protein and the ATP-binding protein are fused, forming a multi-domain protein with the membrane-spanning domain (MSD) and the nucleotide-binding domain (NBD).

## Interactions and regulation (reference wiring, genes placed by orthology)
- Key: -> activation, -| inhibition, => induced expression, =| repressed expression, --- binding, -+- dissociation, ..> indirect effect, -/- lost interaction, ... state change.
- Sulfate/Thiosulfate is linked to cysT (relation type not given)
- Orthophosphate is linked to pstA (relation type not given)
- Nitrate/Nitrite/Cyanate is linked to ntrB (relation type not given)
- Molybdate is linked to modA (relation type not given)
- Lipopolysaccharide is linked to lptB (relation type not given)
- Urea is linked to the complex of urtE + urtD + urtC + urtB + urtA (relation type not given)
- Zinc cation/Manganese/Fe2+ is linked to the complex of ABWK72_03675 [troD] + ABWK72_03680 [troC] (relation type not given)
- D-Rhamnose is linked to the complex of ABWK72_16605 [rhaT] + ABWK72_16590 [rhaS] (relation type not given)

## Genes
- modA (ABWK72_20805): molybdate transport system substrate-binding protein [K02020]
- pstA (ABWK72_03145): phosphate transport system permease protein [K02038]
- cysT (ABWK72_17725): sulfate/thiosulfate transport system permease protein [K02046]
- lptB (ABWK72_20175): lipopolysaccharide export system ATP-binding protein [K06861; EC 7.5.2.5]
- ABWK72_16590: substrate-binding domain-containing protein [K10559]
- ABWK72_16605: sugar ABC transporter ATP-binding protein [K10562; EC 7.5.2.-]
- ABWK72_03680: metal ABC transporter permease [K11708]
- ABWK72_03675: metal ABC transporter permease [K11709]
- urtA (ABWK72_14700): urea transport system substrate-binding protein [K11959]
- urtB (ABWK72_17160): urea transport system permease protein [K11960]
- urtC (ABWK72_17165): urea transport system permease protein [K11961]
- urtD (ABWK72_17170): urea transport system ATP-binding protein [K11962]
- urtE (ABWK72_17175): urea transport system ATP-binding protein [K11963]
- ntrB (ABWK72_27095): nitrate/nitrite transport system permease protein [K15577]
